One subsystem of 2702.491 (emmamglass/bacterialvaginosis_interactions), a genome-scale metabolic model of Gardnerella vaginalis: 10 reactions and 9 genes.
The model file names no subsystems; reactions are grouped by the subsystem or pathway that their identifiers have in BiGG, VMH, KEGG or MetaCyc, so a group may be only a fragment of its pathway.
The model names genes by KEGG entries, such as rim:ROI_35740. These are probably homologs, not this organism's own genes.

reaction | equation | compartment | EC | gene rule | PMID
chitobiose N-acetylglucosaminohydrolase | Chitobiose + H2O ⇌ 2 N-Acetyl-beta-D-glucosamine | cytosol | 3.2.1.52 | rim:ROI_35740 or vig:BKP57_05100 | -
N-Acetyl-D-glucosamine 6-phosphate 2-epimerase | N-Acetyl-D-glucosamine 6-phosphate ⇌ N-Acetylmannosamine 6-phosphate | cytosol | 5.1.3.9 | gvg:HMPREF0421_20175 | -
UDP-N-acetylmuramate:NADP+ oxidoreductase | UDP-MurNAc + NADP ⇌ NADPH + H+ + UDP-N-acetylglucosamine enolpyruvate | cytosol | 1.1.1.158, 1.3.1.98 | gva:HMPREF0424_0240 | -
UDP-N-acetylmuramate:NADP+ oxidoreductase | UDP-MurNAc + NAD ⇌ NADH + H+ + UDP-N-acetylglucosamine enolpyruvate | cytosol | 1.1.1.158, 1.3.1.98 | gva:HMPREF0424_0240 | -
N-Acetyl-D-glucosamine-6-phosphate amidohydrolase | H2O + N-Acetyl-D-glucosamine 6-phosphate ⇌ Acetate + D-Glucosamine phosphate | cytosol | 3.5.1.25 | gvg:HMPREF0421_20182 | -
Phosphoglucosamine Mutase | D-Glucosamine phosphate ⇌ D-Glucosamine1-phosphate | cytosol | 5.4.2.10 | gva:HMPREF0424_1148 | -
Glucosamine-1-Phosphate N-Acetyltransferase | Acetyl-CoA + D-Glucosamine1-phosphate → CoA + H+ + N-Acetyl-D-glucosamine1-phosphate | cytosol | 2.3.1.157 | gva:HMPREF0424_1013 | -
Udp-N-Acetylglucosamine Diphosphorylase | N-Acetyl-D-glucosamine1-phosphate + UTP ⇌ PPi + UDP-N-acetylglucosamine | cytosol | 2.7.7.23 | gva:HMPREF0424_1013 | -
Phosphoenolpyruvate:Udp-N-Acetyl-D-Glucosamine 1-Carboxyvinyl-Transferase | UDP-N-acetylglucosamine + Phosphoenolpyruvate → UDP-N-acetylglucosamine enolpyruvate + Phosphate | cytosol | 2.5.1.7 | gva:HMPREF0424_0206 | -
D-Glucosamine-6-Phosphate Aminohydrolase (Ketol Isomerizing) | H2O + D-Glucosamine phosphate ⇌ NH3 + 6-O-phosphonato-beta-D-fructofuranose | cytosol | 3.5.99.6 | gvh:HMPREF9231_0060 | -

Genes: gva:HMPREF0424_1148, rim:ROI_35740, vig:BKP57_05100, gvg:HMPREF0421_20175, gva:HMPREF0424_0206, gva:HMPREF0424_0240, gvh:HMPREF9231_0060, gva:HMPREF0424_1013, gvg:HMPREF0421_20182

Subsystem: Amino sugar and nucleotide sugar metabolism